allOutput (diCenzo-GC/S_meliloti_pSymA_swapping): Streptomycin biosynthesis
Organism: an organism or community that the file does not name
7 reactions and 15 genes.
The model file names no subsystems; reactions are grouped by the subsystem or pathway that their identifiers have in BiGG, VMH, KEGG or MetaCyc, so a group may be only a fragment of its pathway.

reaction | equation | compartment | EC | gene rule | PMID
rxn00216_c0: ATP:D-glucose 6-phosphotransferase | D-Glucose + ATP ⇌ ADP + D-glucose-6-phosphate | cytosol | 2.7.1.1, 2.7.1.2 | smc02835 or (smc02835) | -
rxn00883_c0: 1D-myo-Inositol 3-phosphate phosphahydrolase | H2O + Inositol 3-phosphate → H+ + Phosphate + L-Inositol | cytosol | 3.1.3.25 | (smc03994 or smb20362 or smb20159 or smb20150) or ((smc03994)) | -
rxn00879_c0: myo-Inositol:NAD+ 2-oxidoreductase | NAD + L-Inositol ⇌ NADH + H+ + 2-Inosose | cytosol | 1.1.1.18 | smb20899 | -
rxn01675_c0: dTTP:alpha-D-glucose-1-phosphate thymidylyltransferase | Glucose-1-phosphate + TTP ⇌ PPi + dTDPglucose | cytosol | 2.7.7.24 | smb21324 | -
rxn01997_c0: dTDPglucose 4,6-hydro-lyase | dTDPglucose → H2O + dTDP-4-oxo-6-deoxy-D-glucose | cytosol | 4.2.1.46 | smb21326 or smb20239 or smb21052 or smb21426 or smb20458 | -
rxn02000_c0: dTDP-4-dehydro-6-deoxy-D-glucose 3,5-epimerase | dTDP-4-oxo-6-deoxy-D-glucose ⇌ dTDP-4-oxo-L-rhamnose | cytosol | 5.1.3.13 | smb21325 or smb21428 | -
rxn02003_c0: dTDP-6-deoxy-L-mannose:NADP+ 4-oxidoreductase | NADP + dTDP-rhamnose ⇌ NADPH + H+ + dTDP-4-oxo-L-rhamnose | cytosol | 1.1.1.133 | smb21327 | -

Genes: smc02835, smb20899, smc03994, smb20362, smb20159, smb20150, smb21324, smb21326, smb20239, smb21052, smb21426, smb20458, smb21325, smb21428, smb21327